# Degradation of flavonoids - Escherichia coli O145:H28 RM13514 (EHEC)
KEGG pathway ecoo00946
Organism: Escherichia coli O145:H28 RM13514 (EHEC) (Prokaryotes > Bacteria > Enterobacteria > Escherichia)
Projected from a reference pathway through KEGG orthologs, so not all of it need apply to this organism.
Class: Metabolism > Biosynthesis of other secondary metabolites

Flavonoids are polyphenolic compounds with the C6-C3-C6 skeleton structure. Natural flavonoids, including their O-glycoside and C-glycoside forms, are synthesized as plant secondary metabolites and thus ubiquitously found in foods of plant origin. Because of the potential health benefits of dietary flavonoids, there has been much interest in characterizing the involvement of gut microbiome and identifying key metabolites and their interactions. For example, equol metabolized from soy products is known to have estrogenic activity.

Reactions
- Daidzin => Daidzein. Daidzin + H2O <=> Daidzein + beta-D-Glucose (R13051, EC 3.2.1.21). Catalysed by beta-glucosidase: bglX (ECRM13514_2895).
- Genistin => Genistein. Genistin + H2O <=> Genistein + beta-D-Glucose (R13052, EC 3.2.1.21). Catalysed by beta-glucosidase: bglX.
- Isoquercitrin => Quercetin. Isoquercitrin + H2O <=> Quercetin + beta-D-Glucose (R13065, EC 3.2.1.21). Catalysed by beta-glucosidase: bglX.
- Naringenin 7-O-beta-D-glucoside => Naringenin. Naringenin 7-O-beta-D-glucoside + H2O <=> Naringenin + beta-D-Glucose (R13081, EC 3.2.1.21). Catalysed by beta-glucosidase: bglX.
